One subsystem of AGORA2 Staphylococcus aureus subsp aureus 112808A, a genome-scale metabolic model of Staphylococcus aureus subsp aureus 112808A, version 2.01: 5 reactions and 6 genes.

reaction | equation | compartment | EC | gene rule | PMID
Hydroxymethylglutaryl CoA synthase | CoA + H+ + Hydroxymethylglutaryl-CoA <=> Acetoacetyl-CoA + Acetyl-CoA + H2O | cytosol | 2.3.3.10 | M140OLGA_RS16770 or M140OLGA_RS11240 | -
Mevalonate Kinase (ATP) Cytosol | ATP + (R)-mevalonate => (R)-5-phosphonatomevalonate(3-) + ADP + H+ | cytosol | - | M140OLGA_RS13655 | -
Phosphomevalonate Kinase, Cytosol | (R)-5-phosphonatomevalonate(3-) + ATP => (R)-5-Diphosphomevalonate + ADP | cytosol | - | M140OLGA_RS13645 | -
Diphosphomevalonate Decarboxylase, Cytosol | (R)-5-Diphosphomevalonate + ATP => ADP + CO2 + Isopentenyl diphosphate + phosphate | cytosol | - | M140OLGA_RS13650 | -
Isopentenyl-Diphosphate D-Isomerase | Isopentenyl diphosphate <=> Dimethylallyl diphosphate | cytosol | 5.3.3.2 | M140OLGA_RS07120 | -

Genes: M140OLGA_RS13650, M140OLGA_RS16770, M140OLGA_RS11240, M140OLGA_RS07120, M140OLGA_RS13655, M140OLGA_RS13645

Subsystem: Squalene and cholesterol synthesis